One subsystem of AGORA 1.03 Pseudobutyrivibrio ruminis AD2017, a genome-scale metabolic model of Pseudobutyrivibrio ruminis AD2017: 4 reactions and 6 genes.

- 3,4-Dihydroxymandelaldehyde + H+ + NADH <-> 3,4-Dihydroxyphenylethyleneglycol + NAD+ in the cytosol. 3, 4-Dihydroxyphenylethyleneglycol:NAD+ Oxidoreductase (EC 1.1.1.1), encoded by g.208698.CDS.942.
- NAD+ + Prephenate -> 3-(4-hydroxyphenyl)pyruvate + CO2 + NADH in the cytosol. prephenate dehydrogenase (EC 1.3.1.12), encoded by g.208698.CDS.292.
- 2-Oxoglutarate + L-tyrosine <-> 3-(4-hydroxyphenyl)pyruvate + L-glutamate(1-) in the cytosol. Tyrosine Transaminase (EC 2.6.1.1, 2.6.1.5, 2.6.1.57), encoded by (g.208698.CDS.1872 or g.208698.CDS.904 or g.208698.CDS.2095) or g.208698.CDS.1872 or (g.208698.CDS.1096 and unknown gene).
- NADP+ + Prephenate -> 3-(4-hydroxyphenyl)pyruvate + CO2 + NADPH in the cytosol. PrephenateNADP+ oxidoreductase(decarboxylating) (EC 1.3.1.13), encoded by g.208698.CDS.292.

Subsystem: Tyrosine metabolism